1682.258 (emmamglass/ProbioticsAndWomensHealth): Glyoxylate and dicarboxylate metabolism
Organism: Bifidobacterium longum subsp. infantis
5 reactions and 9 genes.
The model file names no subsystems; reactions are grouped by the subsystem or pathway that their identifiers have in BiGG, VMH, KEGG or MetaCyc, so a group may be only a fragment of its pathway.
The model names genes by KEGG entries, such as pphr:APZ00_22660. These are probably homologs, not this organism's own genes.

reaction | equation | compartment | EC | gene rule | PMID
rxn35247_c: Phosphoglycolate Phosphatase, Glyoxysomal | 2-Phosphoglycolate + H2O → Glycolate + Phosphate | cytosol | 3.1.3.18 | pphr:APZ00_22660 or cgy:CGLY_10085 or srn:A4G23_02271 or bln:Blon_1174 | -
rxn34300_c: Glycolate dehydrogenase (NAD) | NAD + Glycolate ⇌ Glyoxalate + NADH + H+ | cytosol | 1.1.1.26, 1.1.1.29, 1.1.99.14 | kro:BVG79_p1000110 | -
rxn01305_c: 1,2-Ethanediol:Nad+ Oxidoreductase | 1,2-Ethanediol + NAD ⇌ Glycolaldehyde + NADH + H+ | cytosol | 1.1.1.77 | blf:BLIF_1657 | -
rxn32194_c: Formyltetrahydrofolate Hydrolase | H2O + 10-Formyltetrahydrofolate ⇌ Formate + H+ + Tetrahydrofolate | cytosol | 3.5.1.10 | sali:L593_08190 | -
rxn19763_c: Aminomethyltransferase | NAD + Glycine + Tetrahydrofolate ⇌ NADH + CO2 + NH3 + 5-10-Methylenetetrahydrofolate | cytosol | 1.4.4.2, 1.8.1.4, 2.1.2.10 | bln:Blon_1891 or bln:Blon_2073 | -